One subsystem of SRR9222398.asm1 (Gibbons-Lab/2021_microbiome_course_data), a genome-scale metabolic model of an organism or community that the file does not name: 4 reactions and 4 genes.
The model file names no subsystems; reactions are grouped by the subsystem or pathway that their identifiers have in BiGG, VMH, KEGG or MetaCyc, so a group may be only a fragment of its pathway.

1. 1,3-propanediol dehydrogenase, EC 1.1.1.202
   3-Hydroxypropanal + H+ + NADH ⇌ 1,3-Propanediol + NAD+  (cytosol)
   Genes: k141_57_27
   Rhea 23188, 23189; KEGG R03119; MetaNetX MNXR94691

2. Isobutyryl-CoA mutase, EC 5.4.99.13
   Butanoyl-CoA ⇌ Isobutyryl-CoA  (cytosol)
   Rhea 13141, 13142; KEGG R01181; MetaNetX MNXR100777

3. Inositol 2-dehydrogenase, EC 1.1.1.18
   Myo-Inositol + NAD+ → 2-Inosose + H+ + NADH  (cytosol)
   Genes: k141_33_70 or k141_62_97
   Rhea 16949, 16950; KEGG R01183; MetaNetX MNXR100842

4. Pyruvate,phosphate dikinase., EC 2.7.9.1
   ATP + Phosphate + Pyruvate → AMP + H+ + Phosphoenolpyruvate + Diphosphate  (cytosol)
   Genes: k141_86_1
   Rhea 10756, 10757; KEGG R00206; MetaNetX MNXR103107

Genes: k141_57_27, k141_33_70, k141_62_97, k141_86_1

Subsystem: Central Metabolism